Biosynthesis of nucleotide sugars - Aggregatibacter aphrophilus W10433
KEGG pathway aaz01250
Organism: Aggregatibacter aphrophilus W10433 (Prokaryotes > Bacteria > other Gammaproteobacteria > Aggregatibacter)
The steps and any description are KEGG's general ones. This genome's genes are matched to them by orthology.
Class: Pathway map

UDP-MurNAc biosynthesis, Fru-6P => UDP-MurNAc (module M00995, complete in this genome)
Step 1: D-Fructose 6-phosphate => D-Glucosamine 6-phosphate. L-Glutamine + D-Fructose 6-phosphate <=> L-Glutamate + D-Glucosamine 6-phosphate (R00768, EC 2.6.1.16). Catalysed by glutamine---fructose-6-phosphate transaminase (isomerizing): ADJ80_01780.
Step 2: D-Glucosamine 6-phosphate => alpha-D-Glucosamine 1-phosphate. alpha-D-Glucosamine 1-phosphate <=> D-Glucosamine 6-phosphate (R02060, EC 5.4.2.10). Catalysed by phosphoglucosamine mutase: glmM (ADJ80_08995).
Step 3: alpha-D-Glucosamine 1-phosphate => N-Acetyl-alpha-D-glucosamine 1-phosphate. Acetyl-CoA + alpha-D-Glucosamine 1-phosphate <=> CoA + N-Acetyl-alpha-D-glucosamine 1-phosphate (R05332, EC 2.3.1.157). Catalysed by bifunctional UDP-N-acetylglucosamine pyrophosphorylase / glucosamine-1-phosphate N-acetyltransferase: glmU (ADJ80_02115).
Step 4: N-Acetyl-alpha-D-glucosamine 1-phosphate => UDP-N-acetyl-alpha-D-glucosamine. UTP + N-Acetyl-alpha-D-glucosamine 1-phosphate <=> Diphosphate + UDP-N-acetyl-alpha-D-glucosamine (R00416, EC 2.7.7.23). Catalysed by bifunctional UDP-N-acetylglucosamine pyrophosphorylase / glucosamine-1-phosphate N-acetyltransferase: glmU.
Step 5: UDP-N-acetyl-alpha-D-glucosamine => UDP-N-acetyl-3-(1-carboxyvinyl)-D-glucosamine. Phosphoenolpyruvate + UDP-N-acetyl-alpha-D-glucosamine <=> UDP-N-acetyl-3-(1-carboxyvinyl)-D-glucosamine + Orthophosphate (R00660, EC 2.5.1.7). Catalysed by UDP-N-acetylglucosamine 1-carboxyvinyltransferase: ADJ80_11090.
Step 6: UDP-N-acetyl-3-(1-carboxyvinyl)-D-glucosamine => UDP-N-acetylmuramate. UDP-N-acetylmuramate + NAD+ <=> UDP-N-acetyl-3-(1-carboxyvinyl)-D-glucosamine + NADH + H+ (R03191, EC 1.3.1.98). Catalysed by UDP-N-acetylmuramate dehydrogenase: murB (ADJ80_02730). Alternatively: UDP-N-acetylmuramate + NADP+ <=> UDP-N-acetyl-3-(1-carboxyvinyl)-D-glucosamine + NADPH + H+ (R03192, EC 1.3.1.98). Catalysed by UDP-N-acetylmuramate dehydrogenase: murB.

ADP-LDmanHep biosynthesis, sedoheptulose-7P => ADP-LDmanHep (module M00064, complete in this genome)
Step 1: Sedoheptulose 7-phosphate <=> D-glycero-beta-D-manno-Heptose 7-phosphate (R05645, EC 5.3.1.28). Catalysed by D-sedoheptulose 7-phosphate isomerase: gmhA (ADJ80_05455).
Step 2: D-glycero-beta-D-manno-Heptose 7-phosphate => D-glycero-beta-D-manno-Heptose 1,7-bisphosphate. ATP + D-glycero-beta-D-manno-Heptose 7-phosphate <=> ADP + D-glycero-beta-D-manno-Heptose 1,7-bisphosphate (R05646, EC 2.7.1.167). Catalysed by D-beta-D-heptose 7-phosphate kinase / D-beta-D-heptose 1-phosphate adenosyltransferase: ADJ80_09620.
Step 3: D-glycero-beta-D-manno-Heptose 1,7-bisphosphate => D-glycero-beta-D-manno-Heptose 1-phosphate. D-glycero-beta-D-manno-Heptose 1,7-bisphosphate + H2O <=> D-glycero-beta-D-manno-Heptose 1-phosphate + Orthophosphate (R05647, EC 3.1.3.82). Catalysed by D-glycero-D-manno-heptose 1,7-bisphosphate phosphatase: ADJ80_03255.
Step 4: D-glycero-beta-D-manno-Heptose 1-phosphate => ADP-D-glycero-beta-D-manno-heptose. ATP + D-glycero-beta-D-manno-Heptose 1-phosphate <=> Diphosphate + ADP-D-glycero-beta-D-manno-heptose (R05644, EC 2.7.7.70). Catalysed by D-beta-D-heptose 7-phosphate kinase / D-beta-D-heptose 1-phosphate adenosyltransferase: ADJ80_09620.
Step 5: ADP-D-glycero-beta-D-manno-heptose <=> ADP-L-glycero-beta-D-manno-heptose (R05176, EC 5.1.3.20). Catalysed by ADP-L-glycero-D-manno-heptose 6-epimerase: rfaD (ADJ80_02665).

CMP-KDO biosynthesis, ribulose-5P => CMP-KDO (module M00063, complete in this genome)
Step 1: D-Ribulose 5-phosphate => D-Arabinose 5-phosphate. D-Arabinose 5-phosphate <=> D-Ribulose 5-phosphate (R01530, EC 5.3.1.13). Catalysed by arabinose-5-phosphate isomerase: ADJ80_08185.
Step 2: D-Arabinose 5-phosphate => 3-Deoxy-D-manno-octulosonate 8-phosphate. 3-Deoxy-D-manno-octulosonate 8-phosphate + Orthophosphate <=> Phosphoenolpyruvate + D-Arabinose 5-phosphate + H2O (R03254, EC 2.5.1.55). Catalysed by 2-dehydro-3-deoxyphosphooctonate aldolase (KDO 8-P synthase): ADJ80_09040.
Step 3: 3-Deoxy-D-manno-octulosonate 8-phosphate => 3-Deoxy-D-manno-octulosonate. 3-Deoxy-D-manno-octulosonate 8-phosphate + H2O <=> 3-Deoxy-D-manno-octulosonate + Orthophosphate (R03350, EC 3.1.3.45). Catalysed by 3-deoxy-D-manno-octulosonate 8-phosphate phosphatase (KDO 8-P phosphatase): ADJ80_08190.
Step 4: 3-Deoxy-D-manno-octulosonate => CMP-3-deoxy-D-manno-octulosonate. CTP + 3-Deoxy-D-manno-octulosonate <=> Diphosphate + CMP-3-deoxy-D-manno-octulosonate (R03351, EC 2.7.7.38). Catalysed by 3-deoxy-manno-octulosonate cytidylyltransferase (CMP-KDO synthetase): ADJ80_08850.

UDP-Gal biosynthesis, Gal => UDP-Gal (module M00554, complete in this genome)
Step 1: alpha-D-Galactose => alpha-D-Galactose 1-phosphate. ATP + alpha-D-Galactose <=> ADP + alpha-D-Galactose 1-phosphate (R01092, EC 2.7.1.6). Catalysed by galactokinase: ADJ80_10240.
Step 2: alpha-D-Galactose 1-phosphate => UDP-alpha-D-galactose. UDP-glucose + alpha-D-Galactose 1-phosphate <=> D-Glucose 1-phosphate + UDP-alpha-D-galactose (R00955, EC 2.7.7.12). Catalysed by UDPglucose--hexose-1-phosphate uridylyltransferase: ADJ80_10245.

UDP-Galf biosynthesis, UDP-Glc => UDP-Galf (module M01004, complete in this genome)
Step 1: UDP-glucose <=> UDP-alpha-D-galactose (R00291, EC 5.1.3.2). Catalysed by UDP-glucose 4-epimerase: ADJ80_06825.
Step 2: UDP-alpha-D-galactose <=> UDP-alpha-D-galactofuranose (R00505, EC 5.4.99.9). Catalysed by UDP-galactopyranose mutase: ADJ80_07430.

UDP-ManNAc3NAcA biosynthesis, UDP-GlcNAc => UDP-ManNAc3NAcA (module M01035, partly present)
Step 1: UDP-N-acetyl-alpha-D-glucosamine => UDP-N-acetyl-2-amino-2-deoxy-D-glucuronate. UDP-N-acetyl-alpha-D-glucosamine + 2 NAD+ + H2O <=> UDP-N-acetyl-2-amino-2-deoxy-D-glucuronate + 2 NADH + 2 H+ (R00421, EC 1.1.1.136). Catalysed by UDP-N-acetyl-D-glucosamine/UDP-N-acetyl-D-galactosamine dehydrogenase: ADJ80_05770.
Step 2: UDP-N-acetyl-2-amino-2-deoxy-D-glucuronate => UDP-2-acetamido-2-deoxy-alpha-D-ribo-hex-3-uluronate. UDP-N-acetyl-2-amino-2-deoxy-D-glucuronate + NAD+ <=> UDP-2-acetamido-2-deoxy-alpha-D-ribo-hex-3-uluronate + NADH + H+ (R10140, EC 1.1.1.335). Catalysed by UDP-N-acetyl-2-amino-2-deoxyglucuronate dehydrogenase: ADJ80_05775.
Step 3: UDP-2-acetamido-2-deoxy-alpha-D-ribo-hex-3-uluronate => UDP-2-acetamido-3-amino-2,3-dideoxy-alpha-D-glucuronate. UDP-2-acetamido-2-deoxy-alpha-D-ribo-hex-3-uluronate + L-Glutamate <=> UDP-2-acetamido-3-amino-2,3-dideoxy-alpha-D-glucuronate + 2-Oxoglutarate (R10141, EC 2.6.1.98). Catalysed by UDP-2-acetamido-2-deoxy-ribo-hexuluronate aminotransferase: ADJ80_05785.
Step 4: UDP-2-acetamido-3-amino-2,3-dideoxy-alpha-D-glucuronate => UDP-2,3-diacetamido-2,3-dideoxy-alpha-D-glucuronate. Acetyl-CoA + UDP-2-acetamido-3-amino-2,3-dideoxy-alpha-D-glucuronate <=> CoA + UDP-2,3-diacetamido-2,3-dideoxy-alpha-D-glucuronate (R10100, EC 2.3.1.201). Catalysed by UDP-2-acetamido-3-amino-2,3-dideoxy-glucuronate N-acetyltransferase: ADJ80_05780.
Step 5: UDP-2,3-diacetamido-2,3-dideoxy-alpha-D-glucuronate => UDP-2,3-diacetamido-2,3-dideoxy-alpha-D-mannuronate. Reaction R09600. No gene is listed for this step.

GDP-DDmanHep biosynthesis, sedoheptulose-7P => GDP-DDmanHep (module M01028, partly present)
Step 1: Sedoheptulose 7-phosphate <=> D-glycero-alpha-D-manno-Heptose 7-phosphate (R09769, EC 5.3.1.28). Catalysed by D-sedoheptulose 7-phosphate isomerase: gmhA.
Step 2: D-glycero-alpha-D-manno-Heptose 7-phosphate => D-glycero-alpha-D-manno-Heptose 1,7-bisphosphate. Reaction R09770. No gene is listed for this step.
Step 3: D-glycero-alpha-D-manno-Heptose 1,7-bisphosphate => D-glycero-alpha-D-manno-Heptose 1-phosphate. D-glycero-alpha-D-manno-Heptose 1,7-bisphosphate + H2O <=> D-glycero-alpha-D-manno-Heptose 1-phosphate + Orthophosphate (R09771, EC 3.1.3.83). Catalysed by D-glycero-D-manno-heptose 1,7-bisphosphate phosphatase: ADJ80_03255.
Step 4: D-glycero-alpha-D-manno-Heptose 1-phosphate => GDP-D-glycero-alpha-D-manno-heptose. Reaction R09772. No gene is listed for this step.

GDP-Man biosynthesis, Fru-6P => GDP-Man (module M01000, partly present)
Step 1: D-Fructose 6-phosphate <=> D-Mannose 6-phosphate. D-Mannose 6-phosphate <=> D-Fructose 6-phosphate (R00772, EC 5.3.1.8). Catalysed by mannose-6-phosphate isomerase: ADJ80_06585.
Step 2: D-Mannose 6-phosphate <=> D-Mannose 1-phosphate (R01818, EC 5.4.2.8). Catalysed by phosphomannomutase: ADJ80_03145.
Step 3: D-Mannose 1-phosphate => GDP-mannose. Reaction R00885. No gene is listed for this step.

Further reactions
- UDP-N-acetyl-alpha-D-glucosamine => UDP-2-acetamido-4-dehydro-2,6-dideoxyglucose. UDP-N-acetyl-alpha-D-glucosamine <=> UDP-2-acetamido-4-dehydro-2,6-dideoxyglucose + H2O (R10266, EC 4.2.1.135). Catalysed by UDP-N-acetylglucosamine 4,6-dehydratase: ADJ80_05835.
- dTDP-glucose => dTDP-4-oxo-6-deoxy-D-glucose. dTDP-glucose <=> dTDP-4-oxo-6-deoxy-D-glucose + H2O (R06513, EC 4.2.1.46). Catalysed by dTDP-glucose 4,6-dehydratase: ADJ80_07460.
- UDP-N-acetyl-D-galactosamine => UDP-N-acetyl-D-galactosaminuronic acid. UDP-N-acetyl-D-galactosamine + 2 NAD+ + H2O <=> UDP-N-acetyl-D-galactosaminuronic acid + 2 NADH + 2 H+ (R06894, EC 1.1.1.-). Catalysed by UDP-N-acetyl-D-glucosamine/UDP-N-acetyl-D-galactosamine dehydrogenase: ADJ80_05770.
- 1,6-Anhydro-N-acetyl-beta-muramate => N-Acetylmuramic acid 6-phosphate. ATP + 1,6-Anhydro-N-acetyl-beta-muramate + H2O <=> ADP + N-Acetylmuramic acid 6-phosphate (R12755, EC 2.7.1.170). Catalysed by anhydro-N-acetylmuramic acid kinase: ADJ80_02110.
- D-Glucose 1-phosphate => UDP-glucose. UTP + D-Glucose 1-phosphate <=> Diphosphate + UDP-glucose (R00289, EC 2.7.7.9). Catalysed by UTP--glucose-1-phosphate uridylyltransferase: ADJ80_01680.
- UDP-glucose => UDP-glucuronate. UDP-glucose + H2O + 2 NAD+ <=> UDP-glucuronate + 2 NADH + 2 H+ (R00286, EC 1.1.1.22). Catalysed by UDPglucose 6-dehydrogenase: ADJ80_11150.
- N-Acetyl-D-glucosamine => N-Acetyl-D-glucosamine 6-phosphate. ATP + N-Acetyl-D-glucosamine <=> ADP + N-Acetyl-D-glucosamine 6-phosphate (R01201, EC 2.7.1.59). Catalysed by N-acetylglucosamine kinase: ADJ80_07385.
- D-Glucose 1-phosphate => ADP-glucose. ATP + D-Glucose 1-phosphate <=> Diphosphate + ADP-glucose (R00948, EC 2.7.7.27). Catalysed by glucose-1-phosphate adenylyltransferase: glgC (ADJ80_07955).
- alpha-D-Glucose 6-phosphate <=> D-Fructose 6-phosphate (R13199, EC 5.3.1.9). Catalysed by glucose-6-phosphate isomerase: ADJ80_07640.
- UDP-L-arabinose <=> UDP-L-arabinofuranose (R09009, EC 5.4.99.9). Catalysed by UDP-galactopyranose mutase: ADJ80_07430.
- D-Fructose => D-Fructose 6-phosphate. ATP + D-Fructose <=> ADP + D-Fructose 6-phosphate (R00760, EC 2.7.1.4). Catalysed by fructokinase: ADJ80_08925.

Modules complete in this genome
- CMP-KDO biosynthesis, ribulose-5P => CMP-KDO (M00063)
- ADP-LDmanHep biosynthesis, sedoheptulose-7P => ADP-LDmanHep (M00064)
- UDP-Gal biosynthesis, Gal => UDP-Gal (M00554)
- UDP-GlcNAc biosynthesis, prokaryotes, Fru-6P => UDP-GlcNAc (M00909)
- UDP-MurNAc biosynthesis, Fru-6P => UDP-MurNAc (M00995)
- UDP-Galf biosynthesis, UDP-Glc => UDP-Galf (M01004)
